tRNA Charging in an organism or community that the file does not name
Subsystem of iEco1335_W3110 (laurashub/BMI206IndividualProject), a genome-scale metabolic model of an organism or community that the file does not name. It holds 20 reactions and 22 genes.

1. Alanyl-tRNA synthetase (r_ALATRS), EC 6.1.1.7
   L-Alanine + ATP + tRNA(Ala) → L-Alanyl-tRNA(Ala) + AMP + Diphosphate  (cytosol)
   Genes: ECK2692

2. Arginyl-tRNA synthetase (r_ARGTRS), EC 6.1.1.19
   L-Arginine + ATP + tRNA(Arg) → AMP + L-Arginyl-tRNA(Arg) + Diphosphate  (cytosol)
   Genes: ECK1877

3. Asparaginyl-tRNA synthetase (r_ASNTRS), EC 6.1.1.22
   L-Asparagine + ATP + tRNA(Asn) → AMP + L-Asparaginyl-tRNA(Asn) + Diphosphate  (cytosol)
   Genes: ECK0921

4. Aspartyl-tRNA synthetase (r_ASPTRS), EC 6.1.1.12
   L-Aspartate + ATP + tRNA(Asp) → AMP + L-Aspartyl-tRNA(Asp) + Diphosphate  (cytosol)
   Genes: ECK1867

5. Cysteinyl-tRNA synthetase (r_CYSTRS), EC 6.1.1.16
   ATP + L-Cysteine + tRNA(Cys) → AMP + L-Cysteinyl-tRNA(Cys) + Diphosphate  (cytosol)
   Genes: ECK0519

6. Glutaminyl-tRNA synthetase (r_GLNTRS), EC 6.1.1.18
   ATP + L-Glutamine + tRNA(Gln) → AMP + L-Glutaminyl-tRNA(Gln) + Diphosphate  (cytosol)
   Genes: ECK0668

7. Glycyl-tRNA synthetase (r_GLYTRS), EC 6.1.1.14
   ATP + Glycine + tRNA(Gly) → AMP + Glycyl-tRNA(Gly) + Diphosphate  (cytosol)
   Genes: ECK3547 and ECK3548

8. Histidyl-tRNA synthetase (r_HISTRS), EC 6.1.1.21
   ATP + L-Histidine + tRNA(His) → AMP + L-Histidyl-tRNA(His) + Diphosphate  (cytosol)
   Genes: ECK2510

9. Isoleucyl-tRNA synthetase (r_ILETRS), EC 6.1.1.5
   ATP + L-Isoleucine + tRNA(Ile) → AMP + L-Isoleucyl-tRNA(Ile) + Diphosphate  (cytosol)
   Genes: ECK0027

10. Leucyl-tRNA synthetase (r_LEUTRS), EC 6.1.1.4
   ATP + L-Leucine + tRNA(Leu) → AMP + L-Leucyl-tRNA(Leu) + Diphosphate  (cytosol)
   Genes: ECK0635

11. Lysyl-tRNA synthetase (r_LYSTRS), EC 6.1.1.6
   ATP + L-Lysine + tRNA(Lys) → AMP + L-Lysine-tRNA (Lys) + Diphosphate  (cytosol)
   Genes: (ECK2885) or (ECK4123)

12. Methionyl-tRNA synthetase (r_METTRS), EC 6.1.1.10
   ATP + L-Methionine + tRNA(Met) → AMP + L-Methionyl-tRNA (Met) + Diphosphate  (cytosol)
   Genes: ECK2107

13. Methionyl-tRNA formyltransferase (r_FMETTRS), EC 2.1.2.9
   10-Formyltetrahydrofolate + L-Methionyl-tRNA (Met) → N-Formylmethionyl-tRNA + H+ + 5,6,7,8-Tetrahydrofolate  (cytosol)
   Genes: ECK3274

14. Phenylalanyl-tRNA synthetase (r_PHETRS), EC 6.1.1.20
   ATP + L-Phenylalanine + tRNA(Phe) → AMP + L-Phenylalanyl-tRNA(Phe) + Diphosphate  (cytosol)
   Genes: ECK1711 and ECK1712

15. Prolyl-tRNA synthetase (r_PROTRS), EC 6.1.1.15
   ATP + L-Proline + tRNA(Pro) → AMP + Diphosphate + L-Prolyl-tRNA(Pro)  (cytosol)
   Genes: ECK0194

16. Seryl-tRNA synthetase (r_SERTRS), EC 6.1.1.11
   ATP + L-Serine + tRNA(Ser) → AMP + Diphosphate + L-Seryl-tRNA(Ser)  (cytosol)
   Genes: ECK0884

17. Seryl-tRNA synthetase (selenocystein) (r_SERTRS2), EC 6.1.1.11
   ATP + L-Serine + tRNA(SeCys) → AMP + Diphosphate + Unnamed9  (cytosol)
   Genes: ECK0884

18. selenocysteine synthase (r_SELCYSS), EC 2.9.1.1
   Selenophosphate + Unnamed9 → H+ + Phosphate + L-Selenocysteinyl-tRNA(Sec)  (cytosol)
   Genes: ECK3580

19. Threonyl-tRNA synthetase (r_THRTRS), EC 6.1.1.3
   ATP + L-Threonine + tRNA(Thr) → AMP + Diphosphate + L-Threonyl-tRNA(Thr)  (cytosol)
   Genes: ECK1717

20. Tryptophanyl-tRNA synthetase (r_TRPTRS), EC 6.1.1.2
   ATP + tRNA(Trp) + L-Tryptophan → AMP + Diphosphate + L-Tryptophanyl-tRNA(Trp)  (cytosol)
   Genes: ECK3371

Genes: ECK2692, ECK1877, ECK0921, ECK1867, ECK0519, ECK3274, ECK0668, ECK3547, ECK3548, ECK2510, ECK0027, ECK0635, ECK2885, ECK4123, ECK2107, ECK1711, ECK1712, ECK0194, ECK3580, ECK0884, ECK1717, ECK3371